# Biosynthesis of nucleotide sugars - Wolbachia endosymbiont of Ceratosolen solmsi
KEGG pathway weno01250
Organism: Wolbachia endosymbiont of Ceratosolen solmsi (Prokaryotes > Bacteria > Alphaproteobacteria > Wolbachia)
Projected from a reference pathway through KEGG orthologs, so not all of it need apply to this organism.
Only part of this genome's gene assignments is listed here.
Class: Pathway map

[UDP-MurNAc biosynthesis, Fru-6P => UDP-MurNAc (module M00995, partly present)]
(1) D-Fructose 6-phosphate => D-Glucosamine 6-phosphate. L-Glutamine + D-Fructose 6-phosphate <=> L-Glutamate + D-Glucosamine 6-phosphate (R00768, EC 2.6.1.16). Catalysed by glutamine---fructose-6-phosphate transaminase (isomerizing): glmS (HUB95_03120).
(2) D-Glucosamine 6-phosphate => alpha-D-Glucosamine 1-phosphate. Reaction R02060.
(3) alpha-D-Glucosamine 1-phosphate => N-Acetyl-alpha-D-glucosamine 1-phosphate. Acetyl-CoA + alpha-D-Glucosamine 1-phosphate <=> CoA + N-Acetyl-alpha-D-glucosamine 1-phosphate (R05332, EC 2.3.1.157). Catalysed by bifunctional UDP-N-acetylglucosamine pyrophosphorylase / glucosamine-1-phosphate N-acetyltransferase: glmU (HUB95_04695).
(4) N-Acetyl-alpha-D-glucosamine 1-phosphate => UDP-N-acetyl-alpha-D-glucosamine. UTP + N-Acetyl-alpha-D-glucosamine 1-phosphate <=> Diphosphate + UDP-N-acetyl-alpha-D-glucosamine (R00416, EC 2.7.7.23). Catalysed by bifunctional UDP-N-acetylglucosamine pyrophosphorylase / glucosamine-1-phosphate N-acetyltransferase: glmU.
(5) UDP-N-acetyl-alpha-D-glucosamine => UDP-N-acetyl-3-(1-carboxyvinyl)-D-glucosamine. Phosphoenolpyruvate + UDP-N-acetyl-alpha-D-glucosamine <=> UDP-N-acetyl-3-(1-carboxyvinyl)-D-glucosamine + Orthophosphate (R00660, EC 2.5.1.7). Catalysed by UDP-N-acetylglucosamine 1-carboxyvinyltransferase: murA (HUB95_00985).
(6) UDP-N-acetyl-3-(1-carboxyvinyl)-D-glucosamine => UDP-N-acetylmuramate. UDP-N-acetylmuramate + NAD+ <=> UDP-N-acetyl-3-(1-carboxyvinyl)-D-glucosamine + NADH + H+ (R03191, EC 1.3.1.98). Catalysed by UDP-N-acetylmuramate dehydrogenase: murB (HUB95_03105). Alternatively: UDP-N-acetylmuramate + NADP+ <=> UDP-N-acetyl-3-(1-carboxyvinyl)-D-glucosamine + NADPH + H+ (R03192, EC 1.3.1.98). Catalysed by UDP-N-acetylmuramate dehydrogenase: murB.
